bin99.mdl (vicru93/Community-scale-metabolic-modelling-in-AD): Transport, Inner Membrane
Organism: an organism or community that the file does not name
8 reactions and 12 genes.
The model file names no subsystems; reactions are grouped by the subsystem or pathway that their identifiers have in BiGG, VMH, KEGG or MetaCyc, so a group may be only a fragment of its pathway.

1. oligopeptide-transporting ATPase (rxn05539_c0), EC 3.6.3.23
   H2O [cytosol] + ATP [cytosol] + Cys-Gly [extracellular space] -> ADP [cytosol] + Phosphate [cytosol] + H+ [cytosol] + Cys-Gly [cytosol]
   Genes: bin99.fa_assembly.RAST.CDS.2022 and bin99.fa_assembly.RAST.CDS.1351 and bin99.fa_assembly.RAST.CDS.1351_mRNA and bin99.fa_assembly.RAST.CDS.2022_mRNA

2. putrescine transport via ABC system (rxn05163_c0), EC 3.6.3.31
   H2O [cytosol] + ATP [cytosol] + Putrescine [extracellular space] -> ADP [cytosol] + Phosphate [cytosol] + H+ [cytosol] + Putrescine [cytosol]
   Genes: bin99.fa_assembly.RAST.CDS.570_mRNA and bin99.fa_assembly.RAST.CDS.572 and bin99.fa_assembly.RAST.CDS.572_mRNA and bin99.fa_assembly.RAST.CDS.573 and bin99.fa_assembly.RAST.CDS.571 and bin99.fa_assembly.RAST.CDS.570 and bin99.fa_assembly.RAST.CDS.573_mRNA and bin99.fa_assembly.RAST.CDS.571_mRNA

3. D-alanyl-D-alanine (DalaDala) transport via ABC system (periplasm) (rxn08098_c0), EC 3.6.3.23
   H2O [cytosol] + ATP [cytosol] + Ala-Ala [extracellular space] -> ADP [cytosol] + Phosphate [cytosol] + H+ [cytosol] + Ala-Ala [cytosol]
   Genes: bin99.fa_assembly.RAST.CDS.1351 and bin99.fa_assembly.RAST.CDS.1351_mRNA

4. acetate reversible transport via proton symport (rxn05488_c0), EC 2.A.1.13.-
   Acetate [extracellular space] + H+ [extracellular space] <-> Acetate [cytosol] + H+ [cytosol]

5. formate transport in via proton symport (rxn05559_c0)
   Formate [extracellular space] + H+ [extracellular space] <-> Formate [cytosol] + H+ [cytosol]

6. h2s transport (periplasm) (rxn08689_c0)
   H2S [cytosol] <-> H2S [extracellular space]

7. glycine transport in/out via proton symport (rxn05582_c0), EC 2.A.3.1.-
   Glycine [extracellular space] + H+ [extracellular space] -> Glycine [cytosol] + H+ [cytosol]

8. L-tryptophan transport in via proton symport (rxn05663_c0), EC 2.A.3.1.-
   L-Tryptophan [extracellular space] + H+ [extracellular space] -> L-Tryptophan [cytosol] + H+ [cytosol]